Path2Models BMID000000140534: Biotin metabolism
Organism: Bacillus selenitireducens (strain ATCC 700615 / DSM 15326 / MLS10)
10 reactions and 11 genes.
The model assigns no subsystems; reactions are grouped by the KEGG pathway of their KEGG reaction, so a group may be only a fragment of its pathway. Arrows are two-way because the pipeline did not curate directions.

- H(+) + AMP + Holo-[carboxylase] <=> biotinyl-5'-AMP + Apo-[carboxylase] in the intracellular. Biotinyl-5'-AMP:apo-[carboxylase] ligase (AMP-forming) (EC 6.3.4.10, 6.3.4.11, 6.3.4.15, 6.3.4.9), encoded by Bsel_2103. KEGG R05145.
- H(+) + ATP + biotin <=> diphosphate(3-) + biotinyl-5'-AMP in the intracellular. biotin:CoA ligase (AMP-forming) (EC 6.2.1.11, 6.3.4.10, 6.3.4.11, 6.3.4.15, 6.3.4.9), encoded by Bsel_2103. KEGG R01074.
- H(+) + NADPH + 3-Ketoglutaryl-[acp] methyl ester <=> NADP(+) + 3-Hydroxyglutaryl-[acp] methyl ester in the intracellular. 3-hydroxyglutaryl-[acp]-methyl-ester:NADP+ oxidoreductase (EC 1.1.1.100), encoded by Bsel_1337 or Bsel_1710 or Bsel_1805 or Bsel_2617 or Bsel_2736 or Bsel_2808 or Bsel_2817. KEGG R10116.
- H2O + Enoylglutaryl-[acp] methyl ester <=> 3-Hydroxyglutaryl-[acp] methyl ester in the intracellular. 3-hydroxyglutaryl-[acp]-methyl-ester hydro-lyase (EC 4.2.1.59), encoded by Bsel_3133. KEGG R10117.
- H(+) + NADPH + Enoylglutaryl-[acp] methyl ester <=> NADP(+) + Glutaryl-[acp] methyl ester in the intracellular. glutaryl-[acp]-methyl-ester:NADP+ oxidoreductase (EC 1.3.1.10), encoded by Bsel_1557. KEGG R10118.
- CO(2) + holo-[acyl-carrier protein] + 3-Ketopimeloyl-[acp] methyl ester <=> carboxyacetyl-[acyl-carrier protein] + Glutaryl-[acp] methyl ester in the intracellular. glutaryl-[acp]-methyl-ester:malonyl-[acyl-carrier protein] C-acyltransferase (decarboxylating) (EC 2.3.1.179, 2.3.1.41), encoded by Bsel_1537. KEGG R10119.
- CO(2) + holo-[acyl-carrier protein] + 3-Ketoglutaryl-[acp] methyl ester <=> carboxyacetyl-[acyl-carrier protein] + Malonyl-[acp] methyl ester in the intracellular. malonyl-[acyl-carrier protein]-methyl-ester:malonyl-[acyl-carrier protein] C-acyltransferase (EC 2.3.1.179, 2.3.1.41), encoded by Bsel_1537. KEGG R10115.
- H(+) + NADPH + 3-Ketopimeloyl-[acp] methyl ester <=> NADP(+) + 3-Hydroxypimeloyl-[acp] methyl ester in the intracellular. 3-hydroxypimeloyl-[acp]-methyl-ester:NADP+ oxidoreductase (EC 1.1.1.100), encoded by Bsel_1337 or Bsel_1710 or Bsel_1805 or Bsel_2617 or Bsel_2736 or Bsel_2808 or Bsel_2817. KEGG R10120.
- H2O + Enoylpimeloyl-[acp] methyl ester <=> 3-Hydroxypimeloyl-[acp] methyl ester in the intracellular. 3-hydroxypimeloyl-[acp]-methyl-ester hydro-lyase (EC 4.2.1.59), encoded by Bsel_3133. KEGG R10121.
- H(+) + NADPH + Enoylpimeloyl-[acp] methyl ester <=> Pimelyl-[acyl-carrier protein] methyl ester + NADP(+) in the intracellular. pimelyl-[acyl-carrier protein]-methyl-ester:NADP+ oxidoreductase (EC 1.3.1.10), encoded by Bsel_1557. KEGG R10122.